One subsystem of 813.94 (emmamglass/PATHGENN), a genome-scale metabolic model of Chlamydia trachomatis: 7 reactions and 4 genes.
The model file names no subsystems; reactions are grouped by the subsystem or pathway that their identifiers have in BiGG, VMH, KEGG or MetaCyc, so a group may be only a fragment of its pathway.
Gene identifiers with a prefix, such as pca:Pcar_1432, appear to be sequence matches in KEGG and can belong to other species.

1. NAD diphosphatase, EC 3.6.1.22, 3.6.1.9
   H2O + NAD → AMP + 2 H+ + Nicotinamide ribonucleotide  (cytosol)
   Genes: pca:Pcar_1432

2. Atp:Nicotinamide-Nucleotide Adenylyltransferase, Nucleus, EC 2.7.7.1, 2.7.7.18
   Nicotinamide ribonucleotide + ATP ⇌ NAD + PPi  (cytosol)
   Genes: bex:A11Q_2530

3. Nicotinamide ribonucleotide phosphohydrolase, EC 3.1.3.5
   H2O + Nicotinamide ribonucleotide ⇌ N-Ribosylnicotinamide + Phosphate  (cytosol)
   Genes: ctrd:SOTOND1_00226

4. Atp:Nicotinamide-Nucleotide Adenylyltransferase, Nucleus, EC 2.7.7.1, 2.7.7.18
   Nicotinate ribonucleotide + ATP → Deamido-NAD + PPi  (cytosol)
   Genes: bex:A11Q_2530

5. Deamino-NAD+ nucleotidohydrolase, EC 3.6.1.22, 3.6.1.9
   H2O + Deamido-NAD ⇌ AMP + 2 H+ + Nicotinate ribonucleotide  (cytosol)
   Genes: pca:Pcar_1432

6. Nicotinate D-ribonucleotide phosphohydrolase, EC 3.1.3.5
   H2O + Nicotinate ribonucleotide → Nicotinate D-ribonucleoside + Phosphate  (cytosol)
   Genes: ctrd:SOTOND1_00226

7. Nicotinate Phosphoribosyltransferase, EC 2.4.2.11
   PPi + Nicotinate ribonucleotide ⇌ Niacin + PRPP  (cytosol)
   Genes: aaxa:NCTC10138_01451

Genes: bex:A11Q_2530, ctrd:SOTOND1_00226, pca:Pcar_1432, aaxa:NCTC10138_01451

Subsystem: Nicotinate and nicotinamide metabolism